A KEGG organism pathway
Organism: Burkholderia savannae (Prokaryotes > Bacteria > Betaproteobacteria > Burkholderia) (part 2 of 3)
Projected from a reference pathway through KEGG orthologs, so not all of it need apply to this organism.

[Further reactions]
* Oxalosuccinate <=> 2-Oxoglutarate. Oxalosuccinate <=> 2-Oxoglutarate + CO2 (R00268, EC 1.1.1.42). Catalysed by isocitrate dehydrogenase: WS86_14465.
* 2-Oxoglutarate <=> L-Glutamate. L-Glutamate + NADP+ + H2O <=> 2-Oxoglutarate + Ammonia + NADPH + H+ (R00248, EC 1.4.1.13, 1.4.1.3). Catalysed by glutamate dehydrogenase (NAD(P)+): WS86_03620; glutamate synthase (NADPH) large chain: WS86_02365; glutamate synthase (NADPH) small chain: gltD (WS86_02370).
* 5-Oxopentanoate <=> Glutarate. 5-Oxopentanoate + NAD+ + H2O <=> Glutarate + NADH + H+ (R02401, EC 1.2.1.20). Catalysed by succinate-semialdehyde dehydrogenase / glutarate-semialdehyde dehydrogenase: gabD (WS86_20190), gabD (WS86_31055).
* Glutarate <=> Glutaryl-CoA. Glutarate + Succinyl-CoA <=> Glutaryl-CoA + Succinate (R13035, EC 2.8.3.-). Catalysed by glutaryl-CoA transferase: WS86_11025.
* Glutaryl-CoA <=> Crotonoyl-CoA. Glutaryl-CoA + Electron-transferring flavoprotein <=> Crotonoyl-CoA + Reduced electron-transferring flavoprotein + CO2 (R02488, EC 1.3.8.6). Catalysed by glutaryl-CoA dehydrogenase: WS86_04520.
* D-Lysine <=> 6-Amino-2-oxohexanoate (R13034). Catalysed by D-lysine oxidase: WS86_21545.
* Delta1-Piperideine-2-carboxylate <=> L-Pipecolate. L-Pipecolate + NADP+ <=> Delta1-Piperideine-2-carboxylate + NADPH + H+ (R02203, EC 1.5.1.1, 1.5.1.21). Catalysed by delta1-piperideine-2-carboxylate reductase: WS86_20465; 1-piperideine-2-carboxylate/1-pyrroline-2-carboxylate reductase [NAD(P)H]: WS86_23435.
* L-2-Aminoadipate 6-semialdehyde <=> L-2-Aminoadipate (R13037). Catalysed by L-aminoadipate-semialdehyde dehydrogenase: WS86_26470.
* Glycine <=> L-Serine. 5,10-Methylenetetrahydrofolate + Glycine + H2O <=> Tetrahydrofolate + L-Serine (R00945, EC 2.1.2.1). Catalysed by glycine hydroxymethyltransferase: glyA (WS86_04465), glyA (WS86_21420).
* Hydroxypyruvate <=> D-Glycerate. D-Glycerate + NAD+ <=> Hydroxypyruvate + NADH + H+ (R01388, EC 1.1.1.81). Catalysed by glyoxylate/hydroxypyruvate/2-ketogluconate reductase: WS86_06090, WS86_09205; glyoxylate/hydroxypyruvate reductase: WS86_17395, WS86_31015.
* D-Glycerate <=> 2-Phospho-D-glycerate. D-Glycerate + ATP <=> 2-Phospho-D-glycerate + ADP (R08572, EC 2.7.1.165). Catalysed by glycerate 2-kinase: WS86_08150, WS86_29990.
* 2-Phospho-D-glycerate <=> Phosphoenolpyruvate. 2-Phospho-D-glycerate <=> Phosphoenolpyruvate + H2O (R00658, EC 4.2.1.11). Catalysed by enolase 1/2/3: eno (WS86_07220).
* trans-Cinnamate <=> cis-3-(3-Carboxyethenyl)-3,5-cyclohexadiene-1,2-diol. trans-Cinnamate + Oxygen + NADH + H+ <=> cis-3-(3-Carboxyethenyl)-3,5-cyclohexadiene-1,2-diol + NAD+ (R06783, EC 1.14.12.19). Catalysed by 3-phenylpropionate/trans-cinnamate dioxygenase ferredoxin reductase component: WS86_23285; 3-phenylpropionate/trans-cinnamate dioxygenase ferredoxin component: WS86_23225.
* trans-3-Hydroxycinnamate <=> trans-2,3-Dihydroxycinnamate. trans-3-Hydroxycinnamate + Oxygen + NADH + H+ <=> trans-2,3-Dihydroxycinnamate + H2O + NAD+ (R06787, EC 1.14.13.127). Catalysed by 3-(3-hydroxy-phenyl)propionate hydroxylase: WS86_04545, WS86_15345.
* p-Tolualdehyde <=> Toluate. p-Tolualdehyde + NADP+ + H2O <=> Toluate + NADPH + H+ (R05289, EC 1.2.1.28). Catalysed by benzaldehyde dehydrogenase (NAD): WS86_14755.
* 2-Methylbenzaldehyde <=> o-Toluate. 2-Methylbenzaldehyde + NADP+ + H2O <=> o-Toluate + NADPH + H+ (R05663, EC 1.2.1.28). Catalysed by benzaldehyde dehydrogenase (NAD): WS86_14755.
* 3-Methylbenzaldehyde <=> m-Methylbenzoate. 3-Methylbenzaldehyde + NADP+ + H2O <=> m-Methylbenzoate + NADPH + H+ (R05664, EC 1.2.1.28). Catalysed by benzaldehyde dehydrogenase (NAD): WS86_14755.
* Acetate <=> Acetyl-CoA. ATP + Acetate + CoA <=> AMP + Diphosphate + Acetyl-CoA (R00235, EC 6.2.1.1). Catalysed by acetyl-CoA synthetase: WS86_11790, WS86_20765, WS86_21695.
* 10-Formyltetrahydrofolate <=> 5,10-Methenyltetrahydrofolate. 5,10-Methenyltetrahydrofolate + H2O <=> 10-Formyltetrahydrofolate + H+ (R01655, EC 3.5.4.9). Catalysed by methylenetetrahydrofolate dehydrogenase (NADP+) / methenyltetrahydrofolate cyclohydrolase: WS86_07050.
* 5,10-Methenyltetrahydrofolate <=> 5,10-Methylenetetrahydrofolate. 5,10-Methylenetetrahydrofolate + NADP+ <=> 5,10-Methenyltetrahydrofolate + NADPH (R01220, EC 1.5.1.5). Catalysed by methylenetetrahydrofolate dehydrogenase (NADP+) / methenyltetrahydrofolate cyclohydrolase: WS86_07050.
* 5,10-Methylenetetrahydrofolate <=> 5-Methyltetrahydrofolate. 5-Methyltetrahydrofolate + NAD+ <=> 5,10-Methylenetetrahydrofolate + NADH + H+ (R07168, EC 1.5.1.54). Catalysed by methylenetetrahydrofolate reductase (NADH): WS86_01550.
* 5-Aminopentanal <=> 5-Aminopentanoate. 5-Aminopentanal + NAD+ + H2O <=> 5-Aminopentanoate + NADH + H+ (R12215, EC 1.2.1.19). Catalysed by aminobutyraldehyde dehydrogenase: WS86_20330.
* (2R)-3-Sulfolactate <=> 3-Sulfopyruvate. (2R)-3-Sulfolactate + NAD+ <=> 3-Sulfopyruvate + NADH + H+ (R07136, EC 1.1.1.37). Catalysed by malate dehydrogenase: WS86_27510.
* D-Galactonate <=> 2-Dehydro-3-deoxy-D-galactonate. D-Galactonate <=> 2-Dehydro-3-deoxy-D-galactonate + H2O (R03033, EC 4.2.1.6). Catalysed by galactonate dehydratase: WS86_15515.
* 2-Dehydro-3-deoxy-D-gluconate <=> 2-Dehydro-3-deoxy-6-phospho-D-gluconate. ATP + 2-Dehydro-3-deoxy-D-gluconate <=> ADP + 2-Dehydro-3-deoxy-6-phospho-D-gluconate (R01541, EC 2.7.1.45). Catalysed by 2-dehydro-3-deoxygluconokinase: WS86_08890, WS86_09195.
* 3-Oxopropanoate <=> Acetyl-CoA. 3-Oxopropanoate + CoA + NAD+ <=> Acetyl-CoA + CO2 + NADH + H+ (R00705, EC 1.2.1.18, 1.2.1.27). Catalysed by malonate-semialdehyde dehydrogenase (acetylating) / methylmalonate-semialdehyde dehydrogenase: WS86_00880, WS86_21700, WS86_22435.
* 3-Oxopropanoate <=> Acetyl-CoA. 3-Oxopropanoate + CoA + NADP+ <=> Acetyl-CoA + CO2 + NADPH + H+ (R00706, EC 1.2.1.18). Catalysed by malonate-semialdehyde dehydrogenase (acetylating) / methylmalonate-semialdehyde dehydrogenase: WS86_00880, WS86_21700, WS86_22435.
* D-Fructose 6-phosphate <=> D-Fructose 1,6-bisphosphate. ATP + D-Fructose 6-phosphate <=> ADP + D-Fructose 1,6-bisphosphate (R00756, EC 2.7.1.11). Catalysed by 6-phosphofructokinase 2: WS86_28980.
* (S)-Malate <=> Pyruvate + CO2. (S)-Malate + NADP+ <=> Pyruvate + CO2 + NADPH + H+ (R00216, EC 1.1.1.40). Catalysed by malate dehydrogenase (oxaloacetate-decarboxylating)(NADP+): WS86_01885, WS86_03440.
* Benzaldehyde <=> Benzoate. Benzaldehyde + NAD+ + H2O <=> Benzoate + NADH + H+ (R01419, EC 1.2.1.28). Catalysed by benzaldehyde dehydrogenase (NAD): WS86_14755.
* Nitrate <=> Nitrite. Nitrate + Hydroquinone <=> Nitrite + Quinone + H2O (R09497, EC 1.7.5.1). Catalysed by nitrate reductase / nitrite oxidoreductase, alpha subunit: narZ; nitrate reductase / nitrite oxidoreductase, beta subunit: narH; nitrate reductase gamma subunit: WS86_07005, WS86_24825.
* Acetaldehyde <=> Acetate. Acetaldehyde + NAD+ + H2O <=> Acetate + NADH + H+ (R00710, EC 1.2.1.3). Catalysed by aldehyde dehydrogenase (NAD+): WS86_09030, WS86_13915, WS86_19365.
* Acetaldehyde <=> Acetate. Acetaldehyde + NADP+ + H2O <=> Acetate + NADPH + H+ (R00711, EC 1.2.1.-). Catalysed by aldehyde dehydrogenase: WS86_01130.
* Glycolate <=> Glyoxylate. Glycolate + NADP+ <=> Glyoxylate + NADPH + H+ (R00465, EC 1.1.1.79). Catalysed by glyoxylate/hydroxypyruvate/2-ketogluconate reductase: WS86_06090, WS86_09205; glyoxylate/hydroxypyruvate reductase: WS86_17395, WS86_31015.
* Glycolate <=> Glyoxylate. Glycolate + Oxygen <=> Glyoxylate + Hydrogen peroxide (R00475, EC 1.1.3.15). Catalysed by glycolate dehydrogenase FAD-linked subunit: WS86_04015; glycolate dehydrogenase FAD-binding subunit: glcE (WS86_04010); glycolate dehydrogenase iron-sulfur subunit: glcF (WS86_04005).
* Glycolate <=> Glyoxylate. Glycolate + Acceptor <=> Glyoxylate + Reduced acceptor (R00476, EC 1.1.99.14). Catalysed by glycolate dehydrogenase FAD-linked subunit: WS86_04015; glycolate dehydrogenase FAD-binding subunit: glcE; glycolate dehydrogenase iron-sulfur subunit: glcF.
* Succinate <=> Succinyl-CoA. Succinyl-CoA + Acetate <=> Acetyl-CoA + Succinate (R10343, EC 2.8.3.18). Catalysed by succinyl-CoA:acetate CoA-transferase: WS86_21265.
* Fumarate + Acetoacetate <=> 4-Fumarylacetoacetate. Acetoacetate + Fumarate <=> 4-Fumarylacetoacetate + H2O (R01364, EC 3.7.1.2). Catalysed by fumarylacetoacetase: WS86_04565; fumarylacetoacetate (FAA) hydrolase: WS86_16940.
* (S)-Malate <=> Glyoxylate. (S)-Malate + CoA <=> Acetyl-CoA + H2O + Glyoxylate (R00472, EC 2.3.3.9). Catalysed by malate synthase: WS86_07535, WS86_20520.
* Pyruvate <=> Phosphoenolpyruvate. ATP + Pyruvate <=> ADP + Phosphoenolpyruvate (R00200, EC 2.7.1.40). Catalysed by pyruvate kinase: WS86_14990, WS86_15465, WS86_29985.
* Phosphoenolpyruvate <=> 3-Phosphonopyruvate (R00661, EC 5.4.2.9). Catalysed by phosphoenolpyruvate phosphomutase: WS86_03985, WS86_21240, WS86_21655.
* 3-Phosphonopyruvate <=> Phosphonoacetaldehyde. 3-Phosphonopyruvate <=> Phosphonoacetaldehyde + CO2 (R04053, EC 4.1.1.82). Catalysed by phosphonopyruvate decarboxylase: WS86_21235, WS86_21650.
* Phosphonoacetaldehyde <=> Phosphonoacetate. Phosphonoacetaldehyde + NAD+ + H2O <=> Phosphonoacetate + NADH + H+ (R04251, EC 1.2.1.-). Catalysed by phosphonoacetaldehyde dehydrogenase: WS86_20585, WS86_21640.
* Phosphonoacetate <=> Acetate. Phosphonoacetate + H2O <=> Acetate + Orthophosphate (R00318, EC 3.11.1.2). Catalysed by phosphonoacetate hydrolase: WS86_20580.
* Pyruvate <=> Acetyl-CoA. Pyruvate + CoA + NAD+ <=> Acetyl-CoA + CO2 + NADH + H+ (R00209, EC 1.2.1.104). Catalysed by pyruvate dehydrogenase E1 component: aceE (WS86_07065), WS86_27450; dihydrolipoyl dehydrogenase: WS86_07075, WS86_10535, WS86_19095; pyruvate dehydrogenase E2 component (dihydrolipoyllysine-residue acetyltransferase): WS86_07070.
* Pyruvate + Succinate semialdehyde <=> 2,4-Dihydroxyhept-2-enedioate. Succinate semialdehyde + Pyruvate <=> 2,4-Dihydroxyhept-2-enedioate (R01647, EC 4.1.2.52). Catalysed by 4-hydroxy-2-oxoheptanedioate aldolase: WS86_22105, WS86_22595.
* Succinate semialdehyde <=> Succinate. Succinate semialdehyde + NAD+ + H2O <=> Succinate + NADH + H+ (R00713, EC 1.2.1.16). Catalysed by succinate-semialdehyde dehydrogenase / glutarate-semialdehyde dehydrogenase: gabD.
* Succinate semialdehyde <=> Succinate. Succinate semialdehyde + NADP+ + H2O <=> Succinate + NADPH + H+ (R00714, EC 1.2.1.16, 1.2.1.79). Catalysed by succinate-semialdehyde dehydrogenase / glutarate-semialdehyde dehydrogenase: gabD.
* 4-Methylcatechol <=> 3-Methyl-cis,cis-hexadienedioate. 4-Methylcatechol + Oxygen <=> 3-Methyl-cis,cis-hexadienedioate (R05299, EC 1.13.11.1). Catalysed by catechol 1,2-dioxygenase: WS86_28610.
* 3-Methyl-cis,cis-hexadienedioate <=> 3-Methylmuconolactone (R09229, EC 5.5.1.1). Catalysed by muconate cycloisomerase: WS86_28605.
* Oxaloacetate <=> Phosphoenolpyruvate. GTP + Oxaloacetate <=> GDP + Phosphoenolpyruvate + CO2 (R00431, EC 4.1.1.32). Catalysed by phosphoenolpyruvate carboxykinase (GTP): WS86_12080.
* Oxaloacetate <=> Phosphoenolpyruvate. ITP + Oxaloacetate <=> IDP + Phosphoenolpyruvate + CO2 (R00726, EC 4.1.1.32). Catalysed by phosphoenolpyruvate carboxykinase (GTP): WS86_12080.
* L-Glutamate <=> L-Glutamine. 2 L-Glutamate + NADP+ <=> L-Glutamine + 2-Oxoglutarate + NADPH + H+ (R00114, EC 1.4.1.13). Catalysed by glutamate synthase (NADPH) large chain: WS86_02365; glutamate synthase (NADPH) small chain: gltD.
* L-Glutamate <=> 2-Oxoglutarate. L-Glutamate + NAD+ + H2O <=> 2-Oxoglutarate + Ammonia + NADH + H+ (R00243, EC 1.4.1.3). Catalysed by glutamate dehydrogenase (NAD(P)+): WS86_03620.
* 2-Oxoglutarate <=> Succinyl-CoA. 2-Oxoglutarate + CoA + NAD+ <=> Succinyl-CoA + CO2 + NADH + H+ (R08549, EC 1.2.1.105). Catalysed by 2-oxoglutarate dehydrogenase E1 component: sucA (WS86_10545); dihydrolipoyl dehydrogenase: WS86_07075, WS86_10535, WS86_19095; 2-oxoglutarate dehydrogenase E2 component (dihydrolipoamide succinyltransferase): WS86_10540.
* 4-Aminobutanoate <=> Succinate semialdehyde. 4-Aminobutanoate + 2-Oxoglutarate <=> Succinate semialdehyde + L-Glutamate (R01648, EC 2.6.1.19). Catalysed by 4-aminobutyrate aminotransferase: WS86_20195.
* L-Glutamate <=> L-Glutamyl-tRNA(Glu). tRNA(Glu) + L-Glutamate + ATP <=> L-Glutamyl-tRNA(Glu) + Diphosphate + AMP (R05578, EC 6.1.1.17). Catalysed by glutamyl-tRNA synthetase: WS86_07480.
* L-Glutamyl-tRNA(Glu) <=> (S)-4-Amino-5-oxopentanoate. L-Glutamyl-tRNA(Glu) + NADPH + H+ <=> (S)-4-Amino-5-oxopentanoate + tRNA(Glu) + NADP+ (R04109, EC 1.2.1.70). Catalysed by glutamyl-tRNA reductase: WS86_02825.
* (S)-4-Amino-5-oxopentanoate <=> 5-Aminolevulinate. 5-Aminolevulinate <=> (S)-4-Amino-5-oxopentanoate (R02272, EC 5.4.3.8). Catalysed by glutamate-1-semialdehyde 2,1-aminomutase: WS86_05160, WS86_19470.
* 5-Aminolevulinate <=> Porphobilinogen. 2 5-Aminolevulinate <=> Porphobilinogen + 2 H2O (R00036, EC 4.2.1.24). Catalysed by porphobilinogen synthase: WS86_02240.
* Porphobilinogen <=> Hydroxymethylbilane. 4 Porphobilinogen + H2O <=> Hydroxymethylbilane + 4 Ammonia (R00084, EC 2.5.1.61). Catalysed by hydroxymethylbilane synthase: WS86_13940.
* Hydroxymethylbilane <=> Uroporphyrinogen III. Hydroxymethylbilane <=> Uroporphyrinogen III + H2O (R03165, EC 4.2.1.75). Catalysed by uroporphyrinogen III methyltransferase / synthase: WS86_13935.
* Uroporphyrinogen III <=> Precorrin 2. 2 S-Adenosyl-L-methionine + Uroporphyrinogen III <=> 2 S-Adenosyl-L-homocysteine + Precorrin 2 (R03194, EC 2.1.1.107). Catalysed by uroporphyrin-III C-methyltransferase: WS86_14215, WS86_25340; uroporphyrinogen III methyltransferase / synthase: WS86_13935.
* Isocitrate <=> Glyoxylate. Isocitrate <=> Succinate + Glyoxylate (R00479, EC 4.1.3.1). Catalysed by isocitrate/methylisocitrate lyase: WS86_07555.
* 3-Phospho-D-glycerate <=> 3-Phosphonooxypyruvate. 3-Phospho-D-glycerate + NAD+ <=> 3-Phosphonooxypyruvate + NADH + H+ (R01513, EC 1.1.1.95). Catalysed by D-3-phosphoglycerate dehydrogenase / 2-oxoglutarate reductase: WS86_12525, WS86_18440.
* Glycerone phosphate <=> Methylglyoxal. Glycerone phosphate <=> Methylglyoxal + Orthophosphate (R01016, EC 4.2.3.3). Catalysed by methylglyoxal synthase: WS86_12985.
* D-Ribose 5-phosphate <=> 5-Phospho-alpha-D-ribose 1-diphosphate. ATP + D-Ribose 5-phosphate <=> AMP + 5-Phospho-alpha-D-ribose 1-diphosphate (R01049, EC 2.7.6.1). Catalysed by ribose-phosphate pyrophosphokinase: WS86_16255.
* D-Lysine <=> 6-Amino-2-oxohexanoate. D-Lysine + 2-Oxo acid <=> 6-Amino-2-oxohexanoate + D-Amino acid (R02851, EC 2.6.1.21). Catalysed by D-alanine transaminase: WS86_16820.
* Delta1-Piperideine-2-carboxylate <=> L-Pipecolate. L-Pipecolate + NAD+ <=> Delta1-Piperideine-2-carboxylate + NADH + H+ (R02201, EC 1.5.1.1). Catalysed by 1-piperideine-2-carboxylate/1-pyrroline-2-carboxylate reductase [NAD(P)H]: WS86_23435.
* L-Serine <=> O-Acetyl-L-serine. L-Serine + Acetyl-CoA <=> O-Acetyl-L-serine + CoA (R00586, EC 2.3.1.30). Catalysed by serine O-acetyltransferase: WS86_07330, WS86_25970, WS86_30715.
* Hydrogen sulfide + O-Acetyl-L-serine <=> Acetate + L-Cysteine. O-Acetyl-L-serine + Hydrogen sulfide <=> L-Cysteine + Acetate (R00897, EC 2.5.1.47). Catalysed by cysteine synthase: WS86_20920, WS86_23895.
* L-Serine <=> 5,10-Methylenetetrahydromethanopterin. L-Serine + 5,6,7,8-Tetrahydromethanopterin <=> 5,10-Methylenetetrahydromethanopterin + Glycine + H2O (R09099, EC 2.1.2.1). Catalysed by glycine hydroxymethyltransferase: glyA.
* 2-Phospho-D-glycerate <=> 3-Phospho-D-glycerate (R01518, EC 5.4.2.11). Catalysed by 2,3-bisphosphoglycerate-dependent phosphoglycerate mutase: gpmA (WS86_16655); 2,3-bisphosphoglycerate-dependent phosphoglycerate mutase: WS86_03710.
* alpha-D-Glucose 6-phosphate <=> beta-D-Fructose 6-phosphate (R02740, EC 5.3.1.9). Catalysed by glucose-6-phosphate isomerase: WS86_08215.
* Toluate <=> cis-1,2-Dihydroxy-4-methylcyclohexa-3,5-diene-1-carboxylate. Toluate + Oxygen + NADPH + H+ <=> cis-1,2-Dihydroxy-4-methylcyclohexa-3,5-diene-1-carboxylate + NADP+ (R05291, EC 1.14.12.-). Catalysed by benzoate/toluate 1,2-dioxygenase subunit alpha: WS86_28710; benzoate/toluate 1,2-dioxygenase subunit beta: WS86_28715; benzoate/toluate 1,2-dioxygenase reductase component: WS86_28720.
* cis-1,2-Dihydroxy-4-methylcyclohexa-3,5-diene-1-carboxylate <=> 4-Methylcatechol. cis-1,2-Dihydroxy-4-methylcyclohexa-3,5-diene-1-carboxylate + NADP+ <=> 4-Methylcatechol + CO2 + NADPH + H+ (R05293, EC 1.3.1.67). Catalysed by dihydroxycyclohexadiene carboxylate dehydrogenase: benD.
* Homogentisate <=> 4-Maleylacetoacetate. Homogentisate + Oxygen <=> 4-Maleylacetoacetate (R02519, EC 1.13.11.5). Catalysed by homogentisate 1,2-dioxygenase: WS86_04560.
* 4-Maleylacetoacetate <=> 4-Fumarylacetoacetate (R03181, EC 5.2.1.2). Catalysed by maleylacetoacetate isomerase: WS86_16295.
* 3-Fumarylpyruvate <=> Fumarate + Pyruvate. 3-Fumarylpyruvate + H2O <=> Fumarate + Pyruvate (R01085, EC 3.7.1.20). Catalysed by fumarylpyruvate hydrolase: WS86_23735.
* 4-Hydroxybenzoate <=> Phenol. 4-Hydroxybenzoate <=> Phenol + CO2 (R01238, EC 4.1.1.61). Catalysed by flavin prenyltransferase: WS86_02805.
* 3,4-Dihydroxybenzoate <=> 3-Carboxy-cis,cis-muconate. 3,4-Dihydroxybenzoate + Oxygen <=> 3-Carboxy-cis,cis-muconate (R01631, EC 1.13.11.3). Catalysed by protocatechuate 3,4-dioxygenase, alpha subunit: WS86_25680; protocatechuate 3,4-dioxygenase, beta subunit: WS86_25675.
* Formate <=> CO2. Formate + NAD+ <=> H+ + CO2 + NADH (R00519, EC 1.17.1.9). Catalysed by formate dehydrogenase major subunit: WS86_05690, WS86_27130, WS86_27135; formate dehydrogenase iron-sulfur subunit: WS86_05695, WS86_27125; formate dehydrogenase subunit delta: WS86_05685; formate dehydrogenase subunit gamma: WS86_05700, WS86_27120.
* 4-Hydroxybenzoate <=> 3,4-Dihydroxybenzoate. 4-Hydroxybenzoate + Oxygen + NADPH + H+ <=> 3,4-Dihydroxybenzoate + NADP+ + H2O (R01298, EC 1.14.13.2). Catalysed by p-hydroxybenzoate 3-monooxygenase: WS86_30695.
* Benzoate <=> (1R,6S)-1,6-Dihydroxycyclohexa-2,4-diene-1-carboxylate. Benzoate + NADPH + H+ + Oxygen <=> (1R,6S)-1,6-Dihydroxycyclohexa-2,4-diene-1-carboxylate + NADP+ (R05622, EC 1.14.12.10). Catalysed by benzoate/toluate 1,2-dioxygenase subunit alpha: WS86_28710; benzoate/toluate 1,2-dioxygenase subunit beta: WS86_28715; benzoate/toluate 1,2-dioxygenase reductase component: WS86_28720.
* Formaldehyde <=> Formate. Formaldehyde + NAD+ + H2O <=> Formate + NADH + H+ (R00604, EC 1.2.1.46). Catalysed by glutathione-independent formaldehyde dehydrogenase: WS86_21410.
* S-(Hydroxymethyl)glutathione <=> S-Formylglutathione. S-(Hydroxymethyl)glutathione + NAD+ <=> S-Formylglutathione + NADH + H+ (R06983, EC 1.1.1.284). Catalysed by S-(hydroxymethyl)glutathione dehydrogenase / alcohol dehydrogenase: WS86_14875.
* S-Formylglutathione <=> Formate. S-Formylglutathione + H2O <=> Formate + Glutathione (R00527, EC 3.1.2.12). Catalysed by S-formylglutathione hydrolase: WS86_14870.
* 3-Hydroxybenzaldehyde <=> 3-Hydroxybenzoate. 3-Hydroxybenzaldehyde + NAD+ + H2O <=> 3-Hydroxybenzoate + NADH + H+ (R07667, EC 1.2.1.28). Catalysed by benzaldehyde dehydrogenase (NAD): WS86_14755.
* 4-Hydroxybenzaldehyde <=> 4-Hydroxybenzoate. 4-Hydroxybenzaldehyde + NAD+ + H2O <=> 4-Hydroxybenzoate + NADH + H+ (R01293, EC 1.2.1.28). Catalysed by benzaldehyde dehydrogenase (NAD): WS86_14755.
* D-Gluconic acid <=> 6-Phospho-D-gluconate. ATP + D-Gluconic acid <=> ADP + 6-Phospho-D-gluconate (R01737, EC 2.7.1.12). Catalysed by gluconokinase: WS86_03595.
* D-Gluconic acid <=> 2-Keto-D-gluconic acid. D-Gluconic acid + NADP+ <=> 2-Keto-D-gluconic acid + NADPH + H+ (R01739, EC 1.1.1.215). Catalysed by glyoxylate/hydroxypyruvate/2-ketogluconate reductase: WS86_06090, WS86_09205.
* D-Gluconic acid <=> 2-Keto-D-gluconic acid. D-Gluconic acid + FAD <=> 2-Keto-D-gluconic acid + FADH2 (R01741, EC 1.1.99.3). Catalysed by gluconate 2-dehydrogenase (acceptor) , cytochrome c subunit: WS86_25425.
* L-Aspartate 4-semialdehyde <=> (2S,4S)-4-Hydroxy-2,3,4,5-tetrahydrodipicolinate. L-Aspartate 4-semialdehyde + Pyruvate <=> (2S,4S)-4-Hydroxy-2,3,4,5-tetrahydrodipicolinate + H2O (R10147, EC 4.3.3.7). Catalysed by 4-hydroxy-tetrahydrodipicolinate synthase: WS86_07280, WS86_17345.
* 2-Oxohept-3-enedioate <=> 2,4-Dihydroxyhept-2-enedioate. 2-Oxohept-3-enedioate + H2O <=> 2,4-Dihydroxyhept-2-enedioate (R04132, EC 4.2.1.-). Catalysed by 2-oxo-hept-3-ene-1,7-dioate hydratase: WS86_22100.
* 3-Hydroxypimeloyl-CoA <=> 3-Oxopimeloyl-CoA. 3-Hydroxypimeloyl-CoA + NAD+ <=> 3-Oxopimeloyl-CoA + NADH + H+ (R05305, EC 1.1.1.35). Catalysed by 3-hydroxyacyl-CoA dehydrogenase / enoyl-CoA hydratase / 3-hydroxybutyryl-CoA epimerase: WS86_00470; 3-hydroxyacyl-CoA dehydrogenase: WS86_08270, WS86_15750, WS86_16770.
* 3-Oxopimeloyl-CoA <=> Glutaryl-CoA. 3-Oxopimeloyl-CoA + CoA <=> Glutaryl-CoA + Acetyl-CoA (R05586, EC 2.3.1.16). Catalysed by acetyl-CoA acyltransferase: WS86_15745.
* Xanthine <=> Urate. Xanthine + NAD+ + H2O <=> Urate + NADH + H+ (R02103, EC 1.17.1.4). Catalysed by xanthine dehydrogenase small subunit: WS86_04620; xanthine dehydrogenase large subunit: WS86_04625.
* 5-Hydroxyisourate <=> 5-Hydroxy-2-oxo-4-ureido-2,5-dihydro-1H-imidazole-5-carboxylate. 5-Hydroxyisourate + H2O <=> 5-Hydroxy-2-oxo-4-ureido-2,5-dihydro-1H-imidazole-5-carboxylate (R06601, EC 3.5.2.17). Catalysed by 5-hydroxyisourate hydrolase: WS86_07960.
* (S)-Allantoin <=> Allantoate. (S)-Allantoin + H2O <=> Allantoate (R02425, EC 3.5.2.5). Catalysed by allantoinase: WS86_07930.
* Allantoate <=> (S)-Ureidoglycolate + Urea. Allantoate + H2O <=> (S)-Ureidoglycolate + Urea (R02422, EC 3.5.3.4). Catalysed by allantoicase: WS86_03515, WS86_07940.
* Urea <=> HCO3- + Ammonia. Urea + 2 H2O <=> HCO3- + 2 Ammonia (R13420, EC 3.5.1.5). Catalysed by urease subunit alpha: ureC (WS86_04970); urease subunit beta: ureB (WS86_04975); urease subunit gamma: ureA (WS86_04980).
* Ammonia <=> L-Glutamine. ATP + L-Glutamate + Ammonia <=> ADP + Orthophosphate + L-Glutamine (R00253, EC 6.3.1.2). Catalysed by glutamine synthetase: WS86_06835, glnA (WS86_06970), WS86_20990, WS86_29725.
* (S)-Allantoin <=> (R)(-)-Allantoin (R03925, EC 5.1.99.3). Catalysed by allantoin racemase: WS86_07925.
* Acrylic acid <=> Acrylamide. Acrylic acid + Ammonia <=> Acrylamide + H2O (R05551, EC 3.5.1.4). Catalysed by amidase: WS86_01555, WS86_12910, WS86_18870, WS86_23310, WS86_23975.
* Sulfite <=> Sulfate. Sulfite + Quinone + H2O <=> Sulfate + Hydroquinone (R11487, EC 1.8.5.6). Catalysed by sulfite dehydrogenase (quinone) subunit SoeA: WS86_18955; sulfite dehydrogenase (quinone) subunit SoeB: WS86_18950; sulfite dehydrogenase (quinone) subunit SoeC: WS86_18945.
* O-Succinyl-L-homoserine + Hydrogen sulfide <=> L-Homocysteine + Succinate (R01288, EC 2.5.1.-). Catalysed by O-succinylhomoserine sulfhydrylase: WS86_27355.
* Hydrogen sulfide <=> Polysulfide. n Hydrogen sulfide + n Quinone <=> Polysulfide + n Hydroquinone (R10152, EC 1.8.5.4). Catalysed by sulfide:quinone oxidoreductase: WS86_09080.
* 3-Oxoadipate <=> 3-Oxoadipyl-CoA. Succinyl-CoA + 3-Oxoadipate <=> Succinate + 3-Oxoadipyl-CoA (R02990, EC 2.8.3.6). Catalysed by 3-oxoadipate CoA-transferase, alpha subunit: WS86_30690; 3-oxoadipate CoA-transferase, beta subunit: WS86_30685.
* Anthranilate <=> Anthraniloyl-CoA. ATP + Anthranilate + CoA <=> AMP + Diphosphate + Anthraniloyl-CoA (R00982, EC 6.2.1.32). Catalysed by 2-aminobenzoate-CoA ligase: WS86_21080.
* Thiosulfate <=> Sulfite. Thiosulfate + Cyanide ion <=> Sulfite + Thiocyanate (R01931, EC 2.8.1.1). Catalysed by thiosulfate/3-mercaptopyruvate sulfurtransferase: WS86_27940.
* Parapyruvate <=> Pyruvate. Parapyruvate <=> 2 Pyruvate (R00008, EC 4.1.3.17). Catalysed by 4-hydroxy-4-methyl-2-oxoglutarate aldolase: WS86_28155.
* Carbamoyl phosphate <=> Ammonia + CO2. ATP + Ammonia + HCO3- <=> ADP + Carbamoyl phosphate + H2O (R00150, EC 2.7.2.2). Catalysed by carbamate kinase: WS86_09585.
* D-Glucose 1-phosphate <=> UDP-glucose. UTP + D-Glucose 1-phosphate <=> Diphosphate + UDP-glucose (R00289, EC 2.7.7.9). Catalysed by UTP--glucose-1-phosphate uridylyltransferase: WS86_04380, WS86_10875, WS86_27310.
* UDP-glucose <=> UDP-glucuronate. UDP-glucose + H2O + 2 NAD+ <=> UDP-glucuronate + 2 NADH + 2 H+ (R00286, EC 1.1.1.22). Catalysed by UDPglucose 6-dehydrogenase: WS86_05790, WS86_28280.
* 4-Carboxy-4-hydroxy-2-oxoadipate <=> Pyruvate + Oxaloacetate. 4-Carboxy-4-hydroxy-2-oxoadipate <=> Oxaloacetate + Pyruvate (R00350, EC 4.1.3.17). Catalysed by 4-hydroxy-4-methyl-2-oxoglutarate aldolase: WS86_28155.
* O-Phospho-L-serine <=> L-Serine. O-Phospho-L-serine + H2O <=> L-Serine + Orthophosphate (R00582, EC 3.1.3.3). Catalysed by phosphoserine phosphatase: WS86_08910.
* (R)-Lactate <=> Pyruvate. (R)-Lactate + NAD+ <=> Pyruvate + NADH + H+ (R00704, EC 1.1.1.28). Catalysed by D-lactate dehydrogenase: WS86_04590.
* Ethanol <=> Acetaldehyde. Ethanol + NADP+ <=> Acetaldehyde + NADPH + H+ (R00746, EC 1.1.1.2). Catalysed by alcohol dehydrogenase (NADP+): WS86_18295.
* Ethanol <=> Acetaldehyde. Ethanol + NAD+ <=> Acetaldehyde + NADH + H+ (R00754, EC 1.1.1.1). Catalysed by S-(hydroxymethyl)glutathione dehydrogenase / alcohol dehydrogenase: WS86_14875; alcohol dehydrogenase, propanol-preferring: WS86_28770, WS86_28910.
* D-Fructose 1-phosphate <=> Glycerone phosphate. D-Fructose 1-phosphate <=> Glycerone phosphate + D-Glyceraldehyde (R02568, EC 4.1.2.13). Catalysed by fructose-bisphosphate aldolase, class II: WS86_14985.
* D-Glucose 1-phosphate <=> alpha-D-Glucose. D-Glucose 1-phosphate + H2O <=> alpha-D-Glucose + Orthophosphate (R00947, EC 3.1.3.10). Catalysed by glucose-1-phosphatase: WS86_26180.
* alpha-D-Glucose <=> beta-D-Glucose (R01602, EC 5.1.3.3). Catalysed by aldose 1-epimerase: WS86_03410.
* D-Glucono-1,5-lactone <=> D-Gluconic acid. D-Glucono-1,5-lactone + H2O <=> D-Gluconic acid (R01519, EC 3.1.1.17). Catalysed by gluconolactonase: WS86_30740.
* beta-D-Glucose <=> beta-D-Glucose 6-phosphate. ATP + beta-D-Glucose <=> ADP + beta-D-Glucose 6-phosphate (R01600, EC 2.7.1.2). Catalysed by glucokinase: WS86_05215.

The pathway described above: Microbial metabolism in diverse environments - Burkholderia savannae
KEGG pathway bsav01120
